Valine, leucine, and isoleucine metabolism in Faecalibacterium prausnitzii A2 165
Subsystem of EMBL GEMs Faecalibacterium prausnitzii A2 165, a genome-scale metabolic model of Faecalibacterium prausnitzii A2 165. It holds 16 reactions and 10 genes.
The model file names no subsystems; reactions are grouped by the subsystem or pathway that their identifiers have in BiGG, VMH, KEGG or MetaCyc, so a group may be only a fragment of its pathway.

reaction | equation | compartment | EC | gene rule | PMID
Acetolactate synthase | H+ + 2 Pyruvate => (S)-2-Acetolactate + CO2 | cytosol | 2.2.1.6 | WP_005929352.1 or (WP_005929350.1 and WP_005929352.1) | -
Ketol-acid reductoisomerase (2,3-dihydroxy-3-methylbutanoate) | (R)-2,3-Dihydroxy-3-methylbutanoate + NADP+ <=> (S)-2-Acetolactate + H+ + NADPH | cytosol | 1.1.1.86 | WP_005929348.1 | -
Dihydroxy-acid dehydratase (2,3-dihydroxy-3-methylbutanoate) | (R)-2,3-Dihydroxy-3-methylbutanoate => 3-Methyl-2-oxobutanoate + H2O | cytosol | 4.2.1.9 | WP_005929346.1 | -
2-isopropylmalate synthase | 3-Methyl-2-oxobutanoate + Acetyl-CoA + H2O => 3-Carboxy-3-hydroxy-4-methylpentanoate + CoA + H+ | cytosol | 2.3.3.13 | WP_005931556.1 | -
2-isopropylmalate hydratase | 2-Isopropylmaleate + H2O <=> 3-Carboxy-3-hydroxy-4-methylpentanoate | cytosol | 4.2.1.33 | WP_005931549.1 and WP_005931551.1 | -
Valine transaminase | 2-Oxoglutarate + L-Valine <=> 3-Methyl-2-oxobutanoate + L-Glutamate | cytosol | 2.6.1.6 | WP_005928914.1 | -
Isoleucine transaminase | 2-Oxoglutarate + L-Isoleucine <=> (S)-3-Methyl-2-oxopentanoate + L-Glutamate | cytosol | 2.6.1.42 | WP_005928914.1 | -
Leucine transaminase | 2-Oxoglutarate + L-Leucine <=> 4-Methyl-2-oxopentanoate + L-Glutamate | cytosol | 2.6.1.67 | WP_005928914.1 | -
L leucine dehydrogenase | H2O + L-Leucine + NAD+ <=> 4-Methyl-2-oxopentanoate + H+ + NADH + Ammonium | cytosol | 1.4.1.9 | - | -
3-isopropylmalate dehydrogenase | 3-Carboxy-2-hydroxy-4-methylpentanoate + NAD+ => 3-Carboxy-4-methyl-2-oxopentanoate + H+ + NADH | cytosol | 1.1.1.85 | WP_005931546.1 | -
2-Oxo-4-methyl-3-carboxypentanoate decarboxylation | 3-Carboxy-4-methyl-2-oxopentanoate + H+ => 4-Methyl-2-oxopentanoate + CO2 | cytosol | 1.1.1.85 | none (spontaneous) | -
3-isopropylmalate dehydratase | 3-Carboxy-2-hydroxy-4-methylpentanoate <=> 2-Isopropylmaleate + H2O | cytosol | 4.2.1.33 | WP_005931549.1 and WP_005931551.1 | -
L-threonine deaminase | L-Threonine => 2-Oxobutanoate + Ammonium | cytosol | 4.3.1.19 | WP_005929355.1 | -
2-aceto-2-hydroxybutanoate synthase | 2-Oxobutanoate + H+ + Pyruvate => (S)-2-Aceto-2-hydroxybutanoate + CO2 | cytosol | 2.2.1.6 | WP_005929350.1 and WP_005929352.1 | -
Ketol-acid reductoisomerase (2-Acetolactate) | (S)-2-Aceto-2-hydroxybutanoate + H+ + NADPH <=> (R)-2,3-Dihydroxy-3-methylpentanoate + NADP+ | cytosol | 1.1.1.86 | WP_005929348.1 | -
Dihydroxy-acid dehydratase (2,3-dihydroxy-3-methylpentanoate) | (R)-2,3-Dihydroxy-3-methylpentanoate => (S)-3-Methyl-2-oxopentanoate + H2O | cytosol | 4.2.1.9 | WP_005929346.1 | -

Genes: WP_005929350.1, WP_005929352.1, WP_005929346.1, WP_005928914.1, WP_005931546.1, WP_005931549.1, WP_005931551.1, WP_005931556.1, WP_005929348.1, WP_005929355.1